poly(glycerol phosphate) wall teichoic acid biosynthesis in Acutalibacter muris
Subsystem of KB18 (AGStecher/OMM12-Resource), a genome-scale metabolic model of Acutalibacter muris. It holds 4 reactions and 11 genes.

1. ATP phosphohydrolase (protein-secreting) (rxn00062_c0), EC 7.1.2.2, 3.6.3.14
   H2O + ATP → H+ + ADP + Phosphate  (cytosol)
   Genes: ((QQR28727_1 or QQR28768_1) and QQR28766_1) or QQR28813_1 or QQR28826_1 or QQR29361_1 or QQR30650_1 or QQR31543_1 or QQR31797_1 or QQR32086_1
   KEGG R00086; MetaNetX MNXR96131

2. UDP-N-acetyl-D-glucosamine 2-epimerase (rxn00292_c0), EC 5.1.3.14
   H2O + UDP-N-acetylglucosamine → UDP + N-Acetyl-D-mannosamine  (cytosol)
   Genes: QQR28869_1
   KEGG R00414; MetaNetX MNXR105025

3. UDP-N-acetyl-D-glucosamine 2-epimerase (rxn00297_c0), EC 5.1.3.14
   UDP-N-acetylglucosamine ⇌ UDP-N-acetyl-D-mannosamine  (cytosol)
   Genes: QQR28869_1
   MetaNetX MNXR105024

4. N-acetyl-D-mannosamine N-acetylmannosaminohydrolase (rxn01953_c0), EC 5.1.3.14
   H2O + UDP-N-acetyl-D-mannosamine → UDP + N-Acetyl-D-mannosamine  (cytosol)
   Genes: QQR28869_1
   MetaNetX MNXR107680